A KEGG organism pathway
Organism: Curtobacterium flaccumfaciens AGQB46 (Prokaryotes > Bacteria > Actinomycetota > Curtobacterium)
Projected from a reference pathway through KEGG orthologs, so not all of it need apply to this organism.
Only part of this genome's gene assignments is listed here.

[Genes]
* OE229_02640: peptidylprolyl isomerase [K03767; EC 5.2.1.8]

Name of this pathway: Viral life cycle - HIV-1 - Curtobacterium flaccumfaciens AGQB46
KEGG pathway cpoi03250
Class: Genetic Information Processing > Information processing in viruses
